Glyoxylate and dicarboxylate metabolism in Methanothermococcus okinawensis (strain DSM 14208 / JCM 11175 / IH1)
Subsystem of Path2Models BMID000000141815, a genome-scale metabolic model of Methanothermococcus okinawensis (strain DSM 14208 / JCM 11175 / IH1). It holds 7 reactions and 12 genes.
The model assigns no subsystems; reactions are grouped by the KEGG pathway of their KEGG reaction, so a group may be only a fragment of its pathway. Arrows are two-way because the pipeline did not curate directions.

1. Acetyl-CoA:acetyl-CoA C-acetyltransferase (MNXR341_i), EC 2.3.1.16, 2.3.1.9
   CoA + acetoacetyl-CoA(4-) ⇌ 2 acetyl-CoA(4-)  (intracellular)
   Genes: METOK_RS07520 [Metok_1479]
   KEGG R00238

2. acetyl-CoA:oxaloacetate C-acetyltransferase (thioester-hydrolysing) (MNXR1298_i), EC 2.3.3.1, 2.3.3.3, 4.1.3.7
   H2O + acetyl-CoA(4-) + oxaloacetate ⇌ H(+) + CoA + citrate  (intracellular)
   KEGG R00351

3. citrate hydro-lyase (cis-aconitate-forming) (MNXR443_i), EC 4.2.1.3, 4.2.1.4
   H2O + cis-aconitate(3-) ⇌ citrate  (intracellular)
   KEGG R01325

4. L-Glutamate:ammonia ligase (ADP-forming) (MNXR32767_i), EC 6.3.1.2
   H(+) + L-glutamine zwitterion + ADP + phosphate ⇌ NH4(+) + ATP + L-glutamate  (intracellular)
   Genes: glnA [Metok_1129] or MetaCyc_GHB9_1170_MONOMER
   KEGG R00253

5. D-Ribulose 1,5-bisphosphate oxygenase (MNXR13127_i), EC 4.1.1.-, 4.1.1.39
   2 H(+) + 3-phospho-D-glycerate + 2-phosphonatoglycolate(3-) ⇌ D-ribulose 1,5-bisphosphate(4-) + dioxygen  (intracellular)
   Genes: rbcL [Metok_0719]
   KEGG R03140

6. (S)-malate:NAD+ oxidoreductase (MNXR3464_i), EC 1.1.1.299, 1.1.1.37, 1.1.1.38
   H(+) + NADH(2-) + oxaloacetate ⇌ NAD(+) + (S)-malate  (intracellular)
   Genes: METOK_RS04540 [Metok_0887] or MetaCyc_GHB9_921_MONOMER
   KEGG R00342

7. Formate:NAD+ oxidoreductase (MNXR2200_i), EC 1.2.1.2
   formate + NAD(+) ⇌ NADH(2-) + CO(2)  (intracellular)
   Genes: METOK_RS08945 [Metok_0188] or METOK_RS00925 [Metok_0189] or fdhF [Metok_1223] or METOK_RS06250 [Metok_1224] or MetaCyc_GHB9_190_MONOMER or MetaCyc_GHB9_1265_MONOMER
   KEGG R00519

Genes: METOK_RS04540, MetaCyc_GHB9_921_MONOMER, METOK_RS07520, glnA, MetaCyc_GHB9_1170_MONOMER, METOK_RS08945, METOK_RS00925, fdhF, METOK_RS06250, MetaCyc_GHB9_190_MONOMER, MetaCyc_GHB9_1265_MONOMER, rbcL